NM10 (wtscott31/megasphaera-mjr8396c-gem): PWY-8086-GS
Organism: an organism or community that the file does not name
5 reactions and 8 genes.

1. (S)-Lactate:NAD+ oxidoreductase, EC 1.1.1.27
   L-Lactate + NAD <-> Pyruvate + H+ + NADH  (cytosol)
   Genes: APHY01000008_1_23 or APHY01000061_1_10

2. Pyruvate:carbon-dioxide ligase (ADP-forming), EC 6.4.1.1
   Pyruvate + ATP + H2CO3 -> H+ + ADP + Phosphate + Oxaloacetate  (cytosol)
   Genes: APHY01000027_1_32

3. (S)-malate hydro-lyase (fumarate-forming), EC 4.2.1.2
   L-Malate <-> H2O + Fumarate  (cytosol)
   Genes: APHY01000021_1_15 or APHY01000042_1_17 or APHY01000058_1_11

4. 3-Mercaptolactate:NAD+ oxidoreductase, EC 1.1.1.27
   NAD + 3-Mercaptolactate <-> H+ + NADH + Mercaptopyruvate  (cytosol)
   Genes: APHY01000008_1_23 or APHY01000061_1_10

5. methylmalonyl-CoA carboxy-lyase, EC 4.1.1.9
   H+ + L-methylmalonyl-CoA -> CO2 + Propionyl-CoA  (cytosol)
   Genes: APHY01000022_1_133 or APHY01000030_1_13

Genes: APHY01000027_1_32, APHY01000008_1_23, APHY01000061_1_10, APHY01000021_1_15, APHY01000042_1_17, APHY01000058_1_11, APHY01000022_1_133, APHY01000030_1_13